Pathway: Fatty acid degradation - Salmonella enterica subsp. enterica serovar Heidelberg B182
KEGG pathway shb00071
Organism: Salmonella enterica subsp. enterica serovar Heidelberg B182 (Prokaryotes > Bacteria > Enterobacteria > Salmonella)
The steps and any description are KEGG's general ones. This genome's genes are matched to them by orthology.
Class: Metabolism > Lipid metabolism

[beta-Oxidation (module M00087, complete in this genome)]
(1) Palmitoyl-CoA => trans-Hexadec-2-enoyl-CoA. Palmitoyl-CoA + FAD <=> trans-Hexadec-2-enoyl-CoA + FADH2 (R01279, EC 1.3.8.7, 1.3.99.-). Catalysed by acyl-CoA dehydrogenase: SU5_01526; acyl-CoA dehydrogenase: SU5_0945.
(2) trans-Hexadec-2-enoyl-CoA <=> (S)-3-Hydroxyhexadecanoyl-CoA. (S)-3-Hydroxyhexadecanoyl-CoA <=> trans-Hexadec-2-enoyl-CoA + H2O (R04738, EC 4.2.1.17). Catalysed by 3-hydroxyacyl-CoA dehydrogenase / enoyl-CoA hydratase / 3-hydroxybutyryl-CoA epimerase: SU5_02983; 3-hydroxyacyl-CoA dehydrogenase / enoyl-CoA hydratase / 3-hydroxybutyryl-CoA epimerase / enoyl-CoA isomerase: SU5_091.
(3) (S)-3-Hydroxyhexadecanoyl-CoA <=> 3-Oxopalmitoyl-CoA. (S)-3-Hydroxyhexadecanoyl-CoA + NAD+ <=> 3-Oxopalmitoyl-CoA + NADH + H+ (R04737, EC 1.1.1.35). Catalysed by 3-hydroxyacyl-CoA dehydrogenase / enoyl-CoA hydratase / 3-hydroxybutyryl-CoA epimerase: SU5_02983; 3-hydroxyacyl-CoA dehydrogenase / enoyl-CoA hydratase / 3-hydroxybutyryl-CoA epimerase / enoyl-CoA isomerase: SU5_091.
(4) 3-Oxopalmitoyl-CoA <=> Tetradecanoyl-CoA + Acetyl-CoA. Tetradecanoyl-CoA + Acetyl-CoA <=> CoA + 3-Oxopalmitoyl-CoA (R03991, EC 2.3.1.16). Catalysed by acetyl-CoA acyltransferase: SU5_02984, SU5_090.
(5) Tetradecanoyl-CoA => trans-Tetradec-2-enoyl-CoA. Tetradecanoyl-CoA + FAD <=> trans-Tetradec-2-enoyl-CoA + FADH2 (R03990, EC 1.3.8.7, 1.3.99.-). Catalysed by acyl-CoA dehydrogenase: SU5_01526; acyl-CoA dehydrogenase: SU5_0945.
(6) trans-Tetradec-2-enoyl-CoA <=> (S)-3-Hydroxytetradecanoyl-CoA. (S)-3-Hydroxytetradecanoyl-CoA <=> trans-Tetradec-2-enoyl-CoA + H2O (R04740, EC 4.2.1.17). Catalysed by 3-hydroxyacyl-CoA dehydrogenase / enoyl-CoA hydratase / 3-hydroxybutyryl-CoA epimerase: SU5_02983; 3-hydroxyacyl-CoA dehydrogenase / enoyl-CoA hydratase / 3-hydroxybutyryl-CoA epimerase / enoyl-CoA isomerase: SU5_091.
(7) (S)-3-Hydroxytetradecanoyl-CoA <=> 3-Oxotetradecanoyl-CoA. (S)-3-Hydroxytetradecanoyl-CoA + NAD+ <=> 3-Oxotetradecanoyl-CoA + NADH (R04739, EC 1.1.1.35). Catalysed by 3-hydroxyacyl-CoA dehydrogenase / enoyl-CoA hydratase / 3-hydroxybutyryl-CoA epimerase: SU5_02983; 3-hydroxyacyl-CoA dehydrogenase / enoyl-CoA hydratase / 3-hydroxybutyryl-CoA epimerase / enoyl-CoA isomerase: SU5_091.
(8) 3-Oxotetradecanoyl-CoA <=> Lauroyl-CoA + Acetyl-CoA. Lauroyl-CoA + Acetyl-CoA <=> CoA + 3-Oxotetradecanoyl-CoA (R03858, EC 2.3.1.16). Catalysed by acetyl-CoA acyltransferase: SU5_02984, SU5_090.
(9) Lauroyl-CoA => 2-trans-Dodecenoyl-CoA. Lauroyl-CoA + FAD <=> 2-trans-Dodecenoyl-CoA + FADH2 (R03857, EC 1.3.8.7, 1.3.99.-). Catalysed by acyl-CoA dehydrogenase: SU5_01526; acyl-CoA dehydrogenase: SU5_0945.
(10) 2-trans-Dodecenoyl-CoA <=> (S)-3-Hydroxydodecanoyl-CoA. (S)-3-Hydroxydodecanoyl-CoA <=> 2-trans-Dodecenoyl-CoA + H2O (R04170, EC 4.2.1.17). Catalysed by 3-hydroxyacyl-CoA dehydrogenase / enoyl-CoA hydratase / 3-hydroxybutyryl-CoA epimerase: SU5_02983; 3-hydroxyacyl-CoA dehydrogenase / enoyl-CoA hydratase / 3-hydroxybutyryl-CoA epimerase / enoyl-CoA isomerase: SU5_091.
(11) (S)-3-Hydroxydodecanoyl-CoA <=> 3-Oxododecanoyl-CoA. (S)-3-Hydroxydodecanoyl-CoA + NAD+ <=> 3-Oxododecanoyl-CoA + NADH + H+ (R04741, EC 1.1.1.35). Catalysed by 3-hydroxyacyl-CoA dehydrogenase / enoyl-CoA hydratase / 3-hydroxybutyryl-CoA epimerase: SU5_02983; 3-hydroxyacyl-CoA dehydrogenase / enoyl-CoA hydratase / 3-hydroxybutyryl-CoA epimerase / enoyl-CoA isomerase: SU5_091.
(12) 3-Oxododecanoyl-CoA <=> Decanoyl-CoA + Acetyl-CoA. Decanoyl-CoA + Acetyl-CoA <=> CoA + 3-Oxododecanoyl-CoA (R04742, EC 2.3.1.16). Catalysed by acetyl-CoA acyltransferase: SU5_02984, SU5_090.
(13) Decanoyl-CoA => trans-Dec-2-enoyl-CoA. Decanoyl-CoA + FAD <=> trans-Dec-2-enoyl-CoA + FADH2 (R04754, EC 1.3.8.7, 1.3.99.-). Catalysed by acyl-CoA dehydrogenase: SU5_01526; acyl-CoA dehydrogenase: SU5_0945.
(14) trans-Dec-2-enoyl-CoA <=> (S)-Hydroxydecanoyl-CoA. (S)-Hydroxydecanoyl-CoA <=> trans-Dec-2-enoyl-CoA + H2O (R04744, EC 4.2.1.17). Catalysed by 3-hydroxyacyl-CoA dehydrogenase / enoyl-CoA hydratase / 3-hydroxybutyryl-CoA epimerase: SU5_02983; 3-hydroxyacyl-CoA dehydrogenase / enoyl-CoA hydratase / 3-hydroxybutyryl-CoA epimerase / enoyl-CoA isomerase: SU5_091.
(15) (S)-Hydroxydecanoyl-CoA <=> 3-Oxodecanoyl-CoA. Reaction R04743. No gene is listed for this step.
(16) 3-Oxodecanoyl-CoA <=> Octanoyl-CoA + Acetyl-CoA. Octanoyl-CoA + Acetyl-CoA <=> CoA + 3-Oxodecanoyl-CoA (R03778, EC 2.3.1.16). Catalysed by acetyl-CoA acyltransferase: SU5_02984, SU5_090.
(17) Octanoyl-CoA => trans-Oct-2-enoyl-CoA. Octanoyl-CoA + FAD <=> trans-Oct-2-enoyl-CoA + FADH2 (R03777, EC 1.3.8.7, 1.3.99.-). Catalysed by acyl-CoA dehydrogenase: SU5_01526; acyl-CoA dehydrogenase: SU5_0945.
(18) trans-Oct-2-enoyl-CoA <=> (S)-3-Hydroxyoctanoyl-CoA. (S)-3-Hydroxyoctanoyl-CoA <=> trans-Oct-2-enoyl-CoA + H2O (R04746, EC 4.2.1.17). Catalysed by 3-hydroxyacyl-CoA dehydrogenase / enoyl-CoA hydratase / 3-hydroxybutyryl-CoA epimerase: SU5_02983; 3-hydroxyacyl-CoA dehydrogenase / enoyl-CoA hydratase / 3-hydroxybutyryl-CoA epimerase / enoyl-CoA isomerase: SU5_091.
(19) (S)-3-Hydroxyoctanoyl-CoA <=> 3-Oxooctanoyl-CoA. (S)-3-Hydroxyoctanoyl-CoA + NAD+ <=> 3-Oxooctanoyl-CoA + NADH + H+ (R04745, EC 1.1.1.35). Catalysed by 3-hydroxyacyl-CoA dehydrogenase / enoyl-CoA hydratase / 3-hydroxybutyryl-CoA epimerase: SU5_02983; 3-hydroxyacyl-CoA dehydrogenase / enoyl-CoA hydratase / 3-hydroxybutyryl-CoA epimerase / enoyl-CoA isomerase: SU5_091.
(20) 3-Oxooctanoyl-CoA <=> Hexanoyl-CoA + Acetyl-CoA. Hexanoyl-CoA + Acetyl-CoA <=> CoA + 3-Oxooctanoyl-CoA (R04747, EC 2.3.1.16). Catalysed by acetyl-CoA acyltransferase: SU5_02984, SU5_090.
(21) Hexanoyl-CoA => trans-Hex-2-enoyl-CoA. Hexanoyl-CoA + FAD <=> trans-Hex-2-enoyl-CoA + FADH2 (R04751, EC 1.3.8.7, 1.3.99.-). Catalysed by acyl-CoA dehydrogenase: SU5_01526; acyl-CoA dehydrogenase: SU5_0945.
(22) trans-Hex-2-enoyl-CoA <=> (S)-Hydroxyhexanoyl-CoA. (S)-Hydroxyhexanoyl-CoA <=> trans-Hex-2-enoyl-CoA + H2O (R04749, EC 4.2.1.17). Catalysed by 3-hydroxyacyl-CoA dehydrogenase / enoyl-CoA hydratase / 3-hydroxybutyryl-CoA epimerase: SU5_02983; 3-hydroxyacyl-CoA dehydrogenase / enoyl-CoA hydratase / 3-hydroxybutyryl-CoA epimerase / enoyl-CoA isomerase: SU5_091.
(23) (S)-Hydroxyhexanoyl-CoA <=> 3-Oxohexanoyl-CoA. (S)-Hydroxyhexanoyl-CoA + NAD+ <=> 3-Oxohexanoyl-CoA + NADH + H+ (R04748, EC 1.1.1.35). Catalysed by 3-hydroxyacyl-CoA dehydrogenase / enoyl-CoA hydratase / 3-hydroxybutyryl-CoA epimerase: SU5_02983; 3-hydroxyacyl-CoA dehydrogenase / enoyl-CoA hydratase / 3-hydroxybutyryl-CoA epimerase / enoyl-CoA isomerase: SU5_091.
(24) 3-Oxohexanoyl-CoA <=> Butanoyl-CoA + Acetyl-CoA. Acetyl-CoA + Butanoyl-CoA <=> CoA + 3-Oxohexanoyl-CoA (R01177, EC 2.3.1.16, 2.3.1.9). Catalysed by acetyl-CoA C-acetyltransferase: SU5_03509; acetyl-CoA acyltransferase: SU5_02984, SU5_090.
(25) Butanoyl-CoA => Crotonoyl-CoA. Butanoyl-CoA + FAD <=> FADH2 + Crotonoyl-CoA (R01175, EC 1.3.8.7, 1.3.99.-). Catalysed by acyl-CoA dehydrogenase: SU5_01526; acyl-CoA dehydrogenase: SU5_0945.
(26) Crotonoyl-CoA <=> (S)-3-Hydroxybutanoyl-CoA. (S)-3-Hydroxybutanoyl-CoA <=> Crotonoyl-CoA + H2O (R03026, EC 4.2.1.17). Catalysed by 3-hydroxyacyl-CoA dehydrogenase / enoyl-CoA hydratase / 3-hydroxybutyryl-CoA epimerase: SU5_02983; 3-hydroxyacyl-CoA dehydrogenase / enoyl-CoA hydratase / 3-hydroxybutyryl-CoA epimerase / enoyl-CoA isomerase: SU5_091.
(27) (S)-3-Hydroxybutanoyl-CoA <=> Acetoacetyl-CoA. (S)-3-Hydroxybutanoyl-CoA + NAD+ <=> Acetoacetyl-CoA + NADH + H+ (R01975, EC 1.1.1.35). Catalysed by 3-hydroxyacyl-CoA dehydrogenase / enoyl-CoA hydratase / 3-hydroxybutyryl-CoA epimerase: SU5_02983; 3-hydroxyacyl-CoA dehydrogenase / enoyl-CoA hydratase / 3-hydroxybutyryl-CoA epimerase / enoyl-CoA isomerase: SU5_091.
(28) Acetoacetyl-CoA <=> Acetyl-CoA. 2 Acetyl-CoA <=> CoA + Acetoacetyl-CoA (R00238, EC 2.3.1.16, 2.3.1.9). Catalysed by acetyl-CoA C-acetyltransferase: SU5_03509; acetyl-CoA acyltransferase: SU5_02984, SU5_090.

[Further reactions]
- Hexadecanoic acid <=> Palmitoyl-CoA. ATP + Hexadecanoic acid + CoA <=> AMP + Palmitoyl-CoA + Diphosphate (R01280, EC 6.2.1.3). Catalysed by long-chain-fatty-acid---CoA ligase: SU5_02421.
- (S)-3-Hydroxybutanoyl-CoA <=> (R)-3-Hydroxybutanoyl-CoA (R03276, EC 5.1.2.3). Catalysed by 3-hydroxyacyl-CoA dehydrogenase / enoyl-CoA hydratase / 3-hydroxybutyryl-CoA epimerase: SU5_02983; 3-hydroxyacyl-CoA dehydrogenase / enoyl-CoA hydratase / 3-hydroxybutyryl-CoA epimerase / enoyl-CoA isomerase: SU5_091.
- Acyl-carrier protein + Long-chain fatty acid <=> Long-chain acyl-[acyl-carrier protein]. ATP + Long-chain fatty acid + Acyl-carrier protein <=> AMP + Diphosphate + Long-chain acyl-[acyl-carrier protein] (R01406, EC 6.2.1.20). Catalysed by acyl-[acyl-carrier-protein]-phospholipid O-acyltransferase / long-chain-fatty-acid--[acyl-carrier-protein] ligase: SU5_03498.
- cis,cis-3,6-Dodecadienoyl-CoA <=> trans,cis-Lauro-2,6-dienoyl-CoA (R04756, EC 5.3.3.8). Catalysed by 3-hydroxyacyl-CoA dehydrogenase / enoyl-CoA hydratase / 3-hydroxybutyryl-CoA epimerase / enoyl-CoA isomerase: SU5_091.
- Primary alcohol <=> Aldehyde. Primary alcohol + NAD+ <=> Aldehyde + NADH + H+ (R00623, EC 1.1.1.1). Catalysed by alcohol dehydrogenase: SU5_0142; S-(hydroxymethyl)glutathione dehydrogenase / alcohol dehydrogenase: SU5_02239; acetaldehyde dehydrogenase / alcohol dehydrogenase: SU5_02356; alcohol dehydrogenase, propanol-preferring: SU5_02180.

[Modules complete in this genome]
- beta-Oxidation, acyl-CoA synthesis (M00086)
- beta-Oxidation (M00087)
